Lactobacillus sakei strain RI-409 (Tjmoutinho/Lactobacillus), a genome-scale metabolic model of Latilactobacillus sakei: subsystems with one or two reactions
The model file names no subsystems; reactions are grouped by the subsystem or pathway that their identifiers have in BiGG, VMH, KEGG or MetaCyc, so a group may be only a fragment of its pathway.

- Glycerol-3-phosphate + Ubiquinone-8 -> Glycerone-phosphate + Ubiquinol-8 in the cytosol. sn-glycerol 3-phosphate:ubiquinone-8 oxidoreductase (EC 1.1.5.3, 1.1.99.5), encoded by 1599__SBML_DOT'SBML_DOT__peg_._1999.
- Glycerol-3-phosphate + 2-Demethylmenaquinone 8 <-> Glycerone-phosphate + 2-Demethylmenaquinol 8 in the cytosol. anaerobic glycerol-3-phosphate dehydrogenase (EC 1.1.5.3, 1.1.99.5), encoded by 1599__SBML_DOT'SBML_DOT__peg_._1999.
Subsystem: glycerol-3-phosphate to cytochrome bo oxidase electron transfer

- H2O + PPi -> 2 Phosphate + H+ in the cytosol. diphosphate phosphohydrolase (EC 3.6.1.1), encoded by 1599__SBML_DOT'SBML_DOT__peg_._582.
Subsystem: (aminomethyl)phosphonate degradation

- H2O + NAD + D-Erythrose4-phosphate -> NADH + 2 H+ + 4-Phosphoerythronate in the cytosol. D-erythrose 4-phosphate:NAD+ oxidoreductase (EC 1.2.1.72), encoded by 1599__SBML_DOT'SBML_DOT__peg_._1070.
- L-Glutamine + Glyceraldehyde3-phosphate + D-Ribulose5-phosphate -> 3 H2O + Phosphate + Pyridoxal phosphate + L-Glutamate + H+ in the cytosol. Pyridoxal 5-phosphate synthase, no gene assigned.
Subsystem: Vitamin B6 metabolism

- H2O + N-Acetyl-beta-alanine <-> Acetate + beta-Alanine in the cytosol. N-Acetyl-beta-alanine amidohydrolase (EC 3.5.1.21), encoded by 1599__SBML_DOT'SBML_DOT__peg_._969.
Subsystem: beta-Alanine metabolism

- CTP + Ciliatine <-> PPi + H+ + CMPciliatine in the cytosol. CTP:ethanolamine-phosphate cytidylyltransferase (EC 2.7.7.14), encoded by 1599__SBML_DOT'SBML_DOT__peg_._1440.
Subsystem: Phosphonate and phosphinate metabolism

- D-Mucic acid -> H2O + 5-Dehydro-4-deoxy-D-glucarate in the cytosol. galactarate hydro-lyase (5-dehydro-4-deoxy-D-glucarate-forming) (EC 4.2.1.42), encoded by 1599__SBML_DOT'SBML_DOT__peg_._180 or 1599__SBML_DOT'SBML_DOT__peg_._194.
- Phosphate + H+ + GDP-L-galactose <-> GDP + L-Galactose 1-phosphate in the cytosol. rxn07493 (EC 2.7.7.-, 2.7.7.69), encoded by 1599__SBML_DOT'SBML_DOT__peg_._550.
Subsystem: Ascorbate and aldarate metabolism

- ATP + Acetate <-> ADP + Acetylphosphate in the cytosol. ATP:acetate phosphotransferase (EC 2.7.2.1, 2.7.2.15), encoded by 1599__SBML_DOT'SBML_DOT__peg_._1119 or 1599__SBML_DOT'SBML_DOT__peg_._1524 or 1599__SBML_DOT'SBML_DOT__peg_._756.
- Phosphate + Acetyl-CoA <-> CoA + Acetylphosphate in the cytosol. acetyl-CoA:phosphate acetyltransferase (EC 2.3.1.8), encoded by 1599__SBML_DOT'SBML_DOT__peg_._1392.
Subsystem: Taurine and hypotaurine metabolism

- H2O + Inositol 1-phosphate -> Phosphate + L-Inositol in the cytosol. 1D-myo-Inositol 1-phosphate phosphohydrolase (EC 3.1.3.25), encoded by 1599__SBML_DOT'SBML_DOT__peg_._403.
- H2O + Inositol 4-phosphate -> Phosphate + L-Inositol in the cytosol. 1D-myo-Inositol 4-phosphate phosphohydrolase (EC 3.1.3.25), encoded by 1599__SBML_DOT'SBML_DOT__peg_._403.
Subsystem: Inositol phosphate metabolism

- H2O + NAD + beta-Alanopine <-> NADH + Pyruvate + H+ + beta-Alanine in the cytosol. N-(D-1-carboxyethyl)-beta-alanine:NAD+ oxidoreductase (beta-alanine-forming) (EC 1.5.1.26), encoded by 1599__SBML_DOT'SBML_DOT__peg_._554 or 1599__SBML_DOT'SBML_DOT__peg_._760.
Subsystem: pyruvate fermentation to opines

- NAD + CoA + Acetaldehyde <-> NADH + Acetyl-CoA + H+ in the cytosol. acetaldehyde:NAD+ oxidoreductase (CoA-acetylating) (EC 1.2.1.10), encoded by 1599__SBML_DOT'SBML_DOT__peg_._257.
Subsystem: Phenylalanine metabolism

- 2 Acetyl-CoA <-> CoA + Acetoacetyl-CoA in the cytosol. Acetyl-CoA:acetyl-CoA C-acetyltransferase (EC 2.3.1.9), encoded by 1599__SBML_DOT'SBML_DOT__peg_._172 or 1599__SBML_DOT'SBML_DOT__peg_._172.
- NAD + 1-Alcohol <-> NADH + H+ + RCHO in the cytosol. primary_alcohol:NAD+ oxidoreductase (EC 1.1.1.1, 1.1.1.71), encoded by 1599__SBML_DOT'SBML_DOT__peg_._1224 or 1599__SBML_DOT'SBML_DOT__peg_._257 or 1599__SBML_DOT'SBML_DOT__peg_._339 or 1599__SBML_DOT'SBML_DOT__peg_._719.
Subsystem: Fatty Acid Degradation

- UDP-N-acetyl-D-mannosamine + Undecaprenyl diphospho N-acetyl-glucosamine <-> UDP + N-Acetyl-beta-D-mannosaminyl-1,4-N-acetyl-D- glucosaminyldiphosphoundecaprenol in the cytosol. UDP-N-acetyl-D-mannosamine:N-acetyl-beta-D-glucosaminyldiphosphoundecaprenol beta-1,4-N-acetylmannosaminyltransferase (EC 2.4.1.187), encoded by 1599__SBML_DOT'SBML_DOT__peg_._1818 or 1599__SBML_DOT'SBML_DOT__peg_._702.
Subsystem: poly(ribitol phosphate) wall teichoic acid biosynthesis I (B. subtilis)

- S-Adenosyl-L-methionine + Cycloartenol <-> S-Adenosyl-homocysteine + H+ + 24-Methylenecycloartanol in the cytosol. rxn07312 (EC 2.1.1.41), encoded by 1599__SBML_DOT'SBML_DOT__peg_._553.
- S-Adenosyl-L-methionine + Zymosterol <-> S-Adenosyl-homocysteine + H+ + Fecosterol in the cytosol. S-Adenosyl-L-methionine:zymosterol C-methyltransferase (EC 2.1.1.41), encoded by 1599__SBML_DOT'SBML_DOT__peg_._553.
Subsystem: Steroid biosynthesis

- 2 Sucrose <-> D-Glucose + 1F-beta-D-Fructosylsucrose in the cytosol. sucrose:sucrose 1'-beta-D-fructosyltransferase (EC 2.4.1.99), encoded by 1599__SBML_DOT'SBML_DOT__peg_._701.
Subsystem: fructan biosynthesis

- Glycerol [cytosol] <-> Glycerol [extracellular]. glycerol transport in/out via diffusion reversible, encoded by 1599__SBML_DOT'SBML_DOT__peg_._1865 or 1599__SBML_DOT'SBML_DOT__peg_._1998 or 1599__SBML_DOT'SBML_DOT__peg_._67.
Subsystem: glycerol degradation I

- ATP + Dephospho-CoA <-> Adenine + 2'-(5''-triphosphoribosyl)-3'-dephospho-CoA in the cytosol. ATP:3'-dephospho-CoA 5-triphosphoribosyltransferase (EC 2.4.2.52, 2.7.8.25), encoded by 1599__SBML_DOT'SBML_DOT__peg_._34.
Subsystem: citrate lyase activation

- Neu5Ac + Cerebroside <-> H2O + GM4 in the cytosol. Acylneuraminyl hydrolase (EC 3.2.1.18), encoded by 1599__SBML_DOT'SBML_DOT__peg_._64.
Subsystem: Sphingolipid metabolism

- L-Arginine + Glyceraldehyde3-phosphate <-> Phosphate + H+ + L-N2-(2-Carboxyethyl)arginine in the cytosol. rxn03762 (EC 2.5.1.66), encoded by 1599__SBML_DOT'SBML_DOT__peg_._1451 or 1599__SBML_DOT'SBML_DOT__peg_._24.
Subsystem: Clavulanic acid biosynthesis

- ATP + Riboflavin <-> ADP + FMN + H+ in the cytosol. ATP:riboflavin 5'-phosphotransferase (EC 2.7.1.26), encoded by 1599__SBML_DOT'SBML_DOT__peg_._1734 and 1599__SBML_DOT'SBML_DOT__peg_._1734.
- ATP + FMN -> PPi + FAD in the cytosol. ATP:FMN adenylyltransferase (EC 2.7.7.2), encoded by 1599__SBML_DOT'SBML_DOT__peg_._1734 and 1599__SBML_DOT'SBML_DOT__peg_._1734.
Subsystem: Riboflavin metabolism

- Sedoheptulose 1,7-bisphosphate <-> Glycerone-phosphate + D-Erythrose4-phosphate in the cytosol. Sedoheptulose 1,7-bisphosphate D-glyceraldehyde-3-phosphate-lyase (EC 4.1.2.-, 4.1.2.13), encoded by 1599__SBML_DOT'SBML_DOT__peg_._221.
- Phosphate + D-fructose-6-phosphate -> H2O + Acetylphosphate + D-Erythrose4-phosphate in the cytosol. D-fructose-6-phosphate D-erythrose-4-phosphate-lyase (adding phosphate; acetyl-phosphate-forming) (EC 4.1.2.22), encoded by 1599__SBML_DOT'SBML_DOT__peg_._88.
Subsystem: Carbon fixation in photosynthetic organisms

- H2O + Acetyl-CoA + Acetoacetyl-CoA -> CoA + H+ + HMG-CoA in the cytosol. acetyl-CoA:acetoacetyl-CoA C-acetyltransferase (thioester-hydrolysing, carboxymethyl-forming) (EC 2.3.3.10, 4.1.3.5), encoded by 1599__SBML_DOT'SBML_DOT__peg_._170.
Subsystem: Synthesis and degradation of ketone bodies

- CMP + 2 H+ + Plasmenylethanolamine <-> CDPethanolamine + 1-Alkenyl-2-acylglycerol in the cytosol. rxn07261 (EC 2.7.8.1), encoded by 1599__SBML_DOT'SBML_DOT__peg_._1907.
- CDPethanolamine + 1-Alkyl-2-acylglycerol <-> CMP + 2 H+ + 1-Alkyl-2-acylglycerophosphoethanolamine in the cytosol. CDPethanolamine:1-alkyl-2-acylglycerol ethanolaminephosphotransferase (EC 2.7.8.1), encoded by 1599__SBML_DOT'SBML_DOT__peg_._1907.
Subsystem: Ether lipid metabolism

- ATP + Lipoate <-> PPi + Lipoyl-AMP in the cytosol. ATP:lipoate adenylyltransferase (EC 2.7.7.63), encoded by 1599__SBML_DOT'SBML_DOT__peg_._347.
Subsystem: Lipoic acid metabolism

- UDP-galactose + Undecaprenylphosphate <-> UMP + alpha-D-Galactosyl-diphosphoundecaprenol in the cytosol. UDP galactose:undecaprenyl-phosphate galactose phosphotransferase (EC 2.7.8.6), encoded by 1599__SBML_DOT'SBML_DOT__peg_._203.
Subsystem: succinoglycan biosynthesis

- 2 H+ + 2 O2- -> O2 + H2O2 in the cytosol. Superoxide:superoxide oxidoreductase (EC 1.15.1.1), encoded by 1599__SBML_DOT'SBML_DOT__peg_._857.
Subsystem: superoxide radicals degradation

- H2O + GTP -> Formate + H+ + 7,8-Dihydroneopterin 3'-triphosphate in the cytosol. GTP 7,8-8,9-dihydrolase (EC 3.5.4.16), encoded by 1599__SBML_DOT'SBML_DOT__peg_._380 or (1599__SBML_DOT'SBML_DOT__peg_._1044 or 1599__SBML_DOT'SBML_DOT__peg_._754).
- 1-4-Dihydroxy-2-naphthoate + Farnesylfarnesylgeraniol -> CO2 + PPi + 2-Demethylmenaquinol 8 in the cytosol. 1,4-dihydroxy-2-naphthoate octaprenyltransferase (EC 2.5.1.74), no gene assigned.
Subsystem: superpathway of chorismate metabolism

- 2-Oxo-6-aminocaproate -> H2O + H+ + delta1-Piperideine-2-carboxylate in the cytosol. 6-Amino-2-oxohexanoate cyclation, no gene assigned.
- H2O + NADP + Lysopine <-> NADPH + Pyruvate + L-Lysine + H+ in the cytosol. N2-(D-1-carboxylethyl)-L-lysine:NADP+ oxidoreductase (L-lysine-forming) (EC 1.5.1.16), encoded by 1599__SBML_DOT'SBML_DOT__peg_._971.
Subsystem: Lysine degradation

- NAD + trans-3-Chloro-2-propene-1-ol <-> NADH + H+ + 3-Chloroallyl aldehyde in the cytosol. trans-3-Chloro-2-propene-1-ol:NAD+ oxidoreductase (EC 1.1.1.1), encoded by 1599__SBML_DOT'SBML_DOT__peg_._1224 or 1599__SBML_DOT'SBML_DOT__peg_._257 or 1599__SBML_DOT'SBML_DOT__peg_._339 or 1599__SBML_DOT'SBML_DOT__peg_._719.
- NAD + cis-3-Chloro-2-propene-1-ol <-> NADH + H+ + cis-3-Chloroallyl aldehyde in the cytosol. cis-3-Chloro-2-propene-1-ol:NAD+ oxidoreductase (EC 1.1.1.1), encoded by 1599__SBML_DOT'SBML_DOT__peg_._1224 or 1599__SBML_DOT'SBML_DOT__peg_._257 or 1599__SBML_DOT'SBML_DOT__peg_._339 or 1599__SBML_DOT'SBML_DOT__peg_._719.
Subsystem: Chloroalkane and chloroalkene degradation

- S-Adenosyl-L-methionine + Apigenin <-> S-Adenosyl-homocysteine + H+ + Acacetin in the cytosol. S-Adenosyl-L-methionine:5,7,4'-trihydroxyflavone 4'-O-methyltransferase (EC 2.1.1.75), encoded by 1599__SBML_DOT'SBML_DOT__peg_._461.
Subsystem: Flavone and flavonol biosynthesis

- Isopentenyldiphosphate + Farnesyldiphosphate -> PPi + H+ + trans,trans,cis-Geranylgeranyl diphosphate in the cytosol. Farnesyl diphosphate:Isopentenyl diphosphate farnesyl cistransferase (EC 2.5.1.-), encoded by 1599__SBML_DOT'SBML_DOT__peg_._1558.
Subsystem: rubber biosynthesis

- H2O + NADP + Nitrite <-> NADPH + H+ + Nitrate in the cytosol. nitrite:NADP+ oxidoreductase (EC 1.7.1.2, 1.7.1.3), encoded by 1599__SBML_DOT'SBML_DOT__peg_._1290.
Subsystem: Nitrogen metabolism

- DMAPP + Leachianone G <-> PPi + H+ + Sophoraflavanone G in the cytosol. dimethylallyl-diphosphate:leachianone-G 2''-dimethylallyltransferase (EC 2.5.1.71), encoded by 1599__SBML_DOT'SBML_DOT__peg_._1375.
Subsystem: sophoraflavanone G biosynthesis

- NAD + (2-Naphthyl)methanol <-> NADH + H+ + 2-Naphthaldehyde in the cytosol. (2-naphthyl)methanol:NAD+ oxidoreductase (EC 1.1.1.1), encoded by 1599__SBML_DOT'SBML_DOT__peg_._1224 or 1599__SBML_DOT'SBML_DOT__peg_._257 or 1599__SBML_DOT'SBML_DOT__peg_._339 or 1599__SBML_DOT'SBML_DOT__peg_._719.
- NAD + 1-Naphthalenemethanol <-> NADH + H+ + 1-Naphthaldehyde in the cytosol. 1-hydroxymethylnaphthalene:NAD+ oxidoreductase (EC 1.1.1.1), encoded by 1599__SBML_DOT'SBML_DOT__peg_._1224 or 1599__SBML_DOT'SBML_DOT__peg_._257 or 1599__SBML_DOT'SBML_DOT__peg_._339 or 1599__SBML_DOT'SBML_DOT__peg_._719.
Subsystem: Naphthalene degradation

- NAD + 6-Phospho-D-gluconate <-> NADH + CO2 + D-Ribulose5-phosphate in the cytosol. rxn11040 (EC 1.1.1.343, 1.1.1.44), encoded by 1599__SBML_DOT'SBML_DOT__peg_._1434 or 1599__SBML_DOT'SBML_DOT__peg_._96.
Subsystem: heterolactic fermentation

- ADP [cytosol] + Phosphate [cytosol] + 4 H+ [extracellular] <-> H2O [cytosol] + ATP [cytosol] + 3 H+ [cytosol]. F(1)-ATPase (EC 3.6.3.14, 7.1.2.2), encoded by 1599__SBML_DOT'SBML_DOT__peg_._26 and 1599__SBML_DOT'SBML_DOT__peg_._27 and 1599__SBML_DOT'SBML_DOT__peg_._28 and 1599__SBML_DOT'SBML_DOT__peg_._29 and 1599__SBML_DOT'SBML_DOT__peg_._30.
Subsystem: ATP biosynthesis

- 3-Hydroxy-3-(4-methylpent-3-en-1-yl)glutaryl-CoA <-> Acetate + 7-Methyl-3-oxo-6-octenoyl-CoA in the cytosol. 3-hydroxy-3-(4-methylpent-3-en-1-yl)glutaryl-CoA acetate-lyase (7-methyl-3-oxooct-6-enoyl-CoA-forming) (EC 4.1.3.26, 4.1.3.4), encoded by 1599__SBML_DOT'SBML_DOT__peg_._784.
Subsystem: Geraniol degradation

- L-Alanine <-> D-Alanine in the cytosol. alanine racemase (EC 5.1.1.1), encoded by 1599__SBML_DOT'SBML_DOT__peg_._1463 or 1599__SBML_DOT'SBML_DOT__peg_._1032.
- ATP + 2 D-Alanine -> ADP + Phosphate + H+ + Ala-Ala in the cytosol. D-AlanineD-Alanine ligase (ADP-forming) (EC 6.3.2.4), no gene assigned.
Subsystem: D-Alanine metabolism

- CTP + KDO -> PPi + H+ + CMP-KDO in the cytosol. CTP:3-deoxy-D-manno-octulosonate cytidylyltransferase (EC 2.7.7.38), encoded by 1599__SBML_DOT'SBML_DOT__peg_._1559.
Subsystem: Lipopolysaccharide biosynthesis

- NADH + H+ + Ubiquinone-8 -> NAD + Ubiquinol-8 in the cytosol. dihydronicotinamide adenine dinucleotide-coenzyme Q reductase (EC 1.6.5.2, 1.6.5.3, 1.6.5.9), encoded by 1599__SBML_DOT'SBML_DOT__peg_._9.
Subsystem: aerobic respiration I (cytochrome c)

- Violaxanthin <-> Neoxanthin in the cytosol. violaxanthin-neoxanthin isomerase (epoxide-opening) (EC 5.3.99.9), encoded by 1599__SBML_DOT'SBML_DOT__peg_._1031 or 1599__SBML_DOT'SBML_DOT__peg_._1110.
- 9'-cis-Neoxanthin <-> 9-cis-Violaxanthin in the cytosol. violaxanthin-neoxanthin isomerase (epoxide-opening) (EC 5.3.99.9), encoded by 1599__SBML_DOT'SBML_DOT__peg_._1031 or 1599__SBML_DOT'SBML_DOT__peg_._1110.
Subsystem: Carotenoid biosynthesis

- (Z)-Phenylacetaldehyde oxime <-> H2O + Benzyl cyanide in the cytosol. (Z)-phenylacetaldehyde-oxime hydro-lyase (EC 4.99.1.7), encoded by 1599__SBML_DOT'SBML_DOT__peg_._1463.
Subsystem: Cyanoamino acid metabolism

- NADH + H+ + Chloral hydrate <-> H2O + NAD + Trichloroethanol in the cytosol. Trichloroethanol:NAD+ oxidoreductase (EC 1.1.1.1), encoded by 1599__SBML_DOT'SBML_DOT__peg_._1224 or 1599__SBML_DOT'SBML_DOT__peg_._257 or 1599__SBML_DOT'SBML_DOT__peg_._339 or 1599__SBML_DOT'SBML_DOT__peg_._719.
Subsystem: Metabolism of xenobiotics by cytochrome P450

- CMP-N-acetylneuraminate + GM3 <-> CMP + H+ + GD3 in the cytosol. CMP-N-acetylneuraminate:alpha-N-acetylneuraminyl-2,3-beta-D-galactoside alpha-2,8-N-acetylneuraminyltransferase (EC 2.4.99.8), encoded by 1599__SBML_DOT'SBML_DOT__peg_._1971.
Subsystem: Glycosphingolipid biosynthesis - ganglio series

- H+ + 4-Carboxymuconolactone -> CO2 + 3-oxoadipate-enol-lactone in the cytosol. 4-Carboxymuconolactone carboxy-lyase (EC 4.1.1.44), encoded by 1599__SBML_DOT'SBML_DOT__peg_._1784.
- H2O + NAD + CO2 + Quinol -> NADH + O2 + 2 H+ + 4-Hydroxybenzoate in the cytosol. 4-hydroxybenzoate,NADH:oxygen oxidoreductase (1-hydroxylating, decarboxylating) (EC 1.14.13.64), no gene assigned.
Subsystem: Benzoate degradation

- ATP + DMAPP <-> PPi + H+ + Isopentenyl-ATP in the cytosol. 2-Isopentenyl-diphosphate:ATP delta2-isopentenyltransferase (EC 2.5.1.-, 2.5.1.112), encoded by 1599__SBML_DOT'SBML_DOT__peg_._382.
- ADP + DMAPP <-> PPi + H+ + Isopentenyl-ADP in the cytosol. 2-Isopentenyl-diphosphate:ADP delta2-isopentenyltransferase (EC 2.5.1.-, 2.5.1.112), encoded by 1599__SBML_DOT'SBML_DOT__peg_._382.
Subsystem: Zeatin biosynthesis

- PRPP + 5-FU <-> PPi + 5-Fluorouridine monophosphate in the cytosol. 5-fluorouridine monophosphate:diphosphate phospho-alpha-D-ribosyl-transferase (EC 2.4.2.10), encoded by 1599__SBML_DOT'SBML_DOT__peg_._1989.
- H2O + H+ + 5'-Deoxy-5-fluorocytidine <-> NH3 + Doxifluridine in the cytosol. 5'-deoxy-5-fluorocytidine aminohydrolase (EC 3.5.4.5), encoded by 1599__SBML_DOT'SBML_DOT__peg_._1974.
Subsystem: Drug metabolism - other enzymes

- CO2 + 2-Oxobutyrate <-> H+ + Methyloxaloacetate in the cytosol. methyloxaloacetate carboxy-lyase (2-oxobutanoate-forming) (EC 4.1.1.3), encoded by 1599__SBML_DOT'SBML_DOT__peg_._322.
Subsystem: C5-Branched dibasic acid metabolism

- O2 + 2 p-hydroxyphenylpyruvate <-> 2 CO2 + 2 4-Hydroxyphenylacetate in the cytosol. 4-Hydroxyphenylpyruvate:oxygen oxidoreductase (decarboxylating) (EC 1.2.3.13), encoded by 1599__SBML_DOT'SBML_DOT__peg_._1786 or 1599__SBML_DOT'SBML_DOT__peg_._2030.
- NAD + 3,4-Dihydroxyphenylethyleneglycol <-> NADH + H+ + 3,4-Dihydroxymandelaldehyde in the cytosol. 3,4-Dihydroxyphenylethyleneglycol:NAD+ oxidoreductase (EC 1.1.1.1), encoded by 1599__SBML_DOT'SBML_DOT__peg_._1224 or 1599__SBML_DOT'SBML_DOT__peg_._257 or 1599__SBML_DOT'SBML_DOT__peg_._339 or 1599__SBML_DOT'SBML_DOT__peg_._719.
Subsystem: Tyrosine metabolism

- ATP + Sedoheptulose7-phosphate <-> ADP + H+ + Sedoheptulose 1,7-bisphosphate in the cytosol. ATP:Sedoheptulose 7-phosphate 1-phosphotransferase (EC 2.7.1.11), encoded by 1599__SBML_DOT'SBML_DOT__peg_._1328 or 1599__SBML_DOT'SBML_DOT__peg_._1178.
Subsystem: sedoheptulose bisphosphate bypass

- NADP + D-glucose-6-phosphate <-> NADPH + H+ + 6-phospho-D-glucono-1-5-lactone in the cytosol. D-glucose-6-phosphate:NADP+ 1-oxidoreductase (EC 1.1.1.363, 1.1.1.49), encoded by 1599__SBML_DOT'SBML_DOT__peg_._255.
Subsystem: pentose phosphate pathway (oxidative branch) I

- H2O + Geranyldiphosphate <-> PPi + H+ + Linalool in the cytosol. geranyl-diphosphate diphosphate-lyase [(3R)-linalool-forming] (EC 4.2.3.26), encoded by 1599__SBML_DOT'SBML_DOT__peg_._58.
Subsystem: Monoterpenoid biosynthesis

- D-Arabinonate <-> H2O + 2-Dehydro-3-deoxy-D-xylonate in the cytosol. D-Arabinonate hydro-lyase (EC 4.2.1.5), encoded by 1599__SBML_DOT'SBML_DOT__peg_._675.
Subsystem: superpathway of pentose and pentitol degradation

- S-Adenosyl-homocysteine + H+ + BET -> S-Adenosyl-L-methionine + Dimethylglycine in the cytosol. S-adenosyl-L-methionine:N,N-dimethylglycine N-methyltransferase (EC 2.1.1.-, 2.1.1.157, 2.1.1.161), no gene assigned.
- S-Adenosyl-homocysteine + H+ + Dimethylglycine -> S-Adenosyl-L-methionine + Sarcosine in the cytosol. S-adenosyl-L-methionine:sarcosine N-methyltransferase (EC 2.1.1.-, 2.1.1.156, 2.1.1.157), no gene assigned.
Subsystem: glycine betaine biosynthesis IV (from glycine)

- NAD + CoA + 4MOP -> NADH + CO2 + Isovaleryl-CoA in the cytosol. 4-methyl-2-oxopentanoate:NAD+ oxidoreductase (CoA-mehtylpropanoylating) (EC 1.2.1.25), no gene assigned.
Subsystem: L-leucine degradation I

- UDP-N-acetylglucosamine + Undecaprenylphosphate -> UMP + Undecaprenyl diphospho N-acetyl-glucosamine in the cytosol. UDP-N-acetyl-D-glucosamine:undecaprenyl-phosphate N-acetyl-D-glucosamine phosphotransferase (EC 2.7.8.33), no gene assigned.
Subsystem: enterobacterial common antigen biosynthesis